E_siraeum (behzadk/ParaGEM): Glycerophospholipid metabolism
Organism: an organism or community that the file does not name
107 reactions and 11 genes.
The model file names no subsystems; reactions are grouped by the subsystem or pathway that their identifiers have in BiGG, VMH, KEGG or MetaCyc, so a group may be only a fragment of its pathway.

reaction | equation | compartment | EC | gene rule | PMID
Acyl-(acyl carrier protein):phosphate acyltransferase (C12:0) | Dodecanoyl-ACP (n-C12:0ACP) + H+ + Phosphate → Acyl carrier protein + Dodecanoly-phosphate (n-C12:0) | cytosol | - | EDR99408_1 | -
Acyl-phosphate:glycerol-3-phosphate acyltransferase (C12:0) | Dodecanoly-phosphate (n-C12:0) + Glycerol 3-phosphate → 1-dodecanoyl-sn-glycerol 3-phosphate + H+ + Phosphate | cytosol | - | EDR99425_1 or EDS01973_1 | -
1-tetradecanoyl-sn-glycerol 3-phosphate O-acyltransferase (n-C12:0) | 1-dodecanoyl-sn-glycerol 3-phosphate + Dodecanoyl-ACP (n-C12:0ACP) → Acyl carrier protein + 1,2-didodecanoyl-sn-glycerol 3-phosphate | cytosol | 2.3.1.51 | - | -
CDP-diacylglycerol synthetase (n-C12:0) | CTP + H+ + 1,2-didodecanoyl-sn-glycerol 3-phosphate → CDP-1,2-didodecanoylglycerol + Diphosphate | cytosol | 2.7.7.41 | EDR99893_1 or EDS01196_1 | -
Phosphatidylglycerol synthase (n-C12:0) | CDP-1,2-didodecanoylglycerol + Glycerol 3-phosphate → CMP + H+ + Phosphatidylglycerophosphate (didodecanoyl, n-C12:0) | cytosol | 2.7.8.5 | EDS01005_1 or EDS01399_1 | -
Phosphatidylglycerol phosphate phosphatase (n-C14:0) | H2O + Phosphatidylglycerophosphate (didodecanoyl, n-C12:0) → Phosphatidylglycerol (didodecanoyl, n-C12:0) + Phosphate | cytosol | 3.1.3.27 | - | -
Acyl-(acyl carrier protein):phosphate acyltransferase (C14:0) | H+ + Myristoyl-ACP (n-C14:0ACP) + Phosphate → Acyl carrier protein + Tetradecanoyl-phosphate (n-C14:0) | cytosol | - | EDR99408_1 | -
Acyl-phosphate:glycerol-3-phosphate acyltransferase (C14:0) | Glycerol 3-phosphate + Tetradecanoyl-phosphate (n-C14:0) → 1-tetradecanoyl-sn-glycerol 3-phosphate + H+ + Phosphate | cytosol | - | EDR99425_1 or EDS01973_1 | -
1-tetradecanoyl-sn-glycerol 3-phosphate O-acyltransferase (n-C14:0) | 1-tetradecanoyl-sn-glycerol 3-phosphate + Myristoyl-ACP (n-C14:0ACP) → Acyl carrier protein + 1,2-ditetradecanoyl-sn-glycerol 3-phosphate | cytosol | 2.3.1.51 | - | -
CDP-diacylglycerol synthetase (n-C14:0) | CTP + H+ + 1,2-ditetradecanoyl-sn-glycerol 3-phosphate → CDP-1,2-ditetradecanoylglycerol + Diphosphate | cytosol | 2.7.7.41 | EDR99893_1 or EDS01196_1 | -
Phosphatidylglycerol synthase (n-C14:0) | CDP-1,2-ditetradecanoylglycerol + Glycerol 3-phosphate → CMP + H+ + Phosphatidylglycerophosphate (ditetradecanoyl, n-C14:0) | cytosol | - | EDS01005_1 or EDS01399_1 | -
Phosphatidylglycerol phosphate phosphatase (n-C14:0) | H2O + Phosphatidylglycerophosphate (ditetradecanoyl, n-C14:0) → Phosphatidylglycerol (ditetradecanoyl, n-C14:0) + Phosphate | cytosol | - | - | -
Acylphosphatase (C14:0) | H2O + Tetradecanoyl-phosphate (n-C14:0) → 2 H+ + Phosphate + Tetradecanoate (n-C14:0) | cytosol | - | EDS00881_1 | -
2-acyl-glycerophospho-ethanolamine acyltransferase (n-C14:0) | 2-Acyl-sn-glycero-3-phosphoethanolamine (n-C14:0) + ATP + Tetradecanoate (n-C14:0) → AMP + Phosphatidylethanolamine (ditetradecanoyl, n-C14:0) + Diphosphate | cytosol | - | - | -
Acyl-(acyl carrier protein):phosphate acyltransferase (C14:1) | H+ + Phosphate + Cis-tetradec-7-enoyl-[acyl-carrier protein] (n-C14:1) → Acyl carrier protein + Tetradecanoyl-phosphate (n-C14:1) | cytosol | - | EDR99408_1 | -
Acyl-phosphate:glycerol-3-phosphate acyltransferase (C14:1) | Glycerol 3-phosphate + Tetradecanoyl-phosphate (n-C14:1) → 1-tetradec-7-enoyl-sn-glycerol 3-phosphate + H+ + Phosphate | cytosol | - | EDR99425_1 or EDS01973_1 | -
1-tetradec-7-enoyl-sn-glycerol 3-phosphate O-acyltransferase (n-C14:1) | 1-tetradec-7-enoyl-sn-glycerol 3-phosphate + Cis-tetradec-7-enoyl-[acyl-carrier protein] (n-C14:1) → Acyl carrier protein + 1,2-ditetradec-7-enoyl-sn-glycerol 3-phosphate | cytosol | 2.3.1.51 | - | -
Acyl-(acyl carrier protein):phosphate acyltransferase (C16:0) | H+ + Palmitoyl-ACP (n-C16:0ACP) + Phosphate → Acyl carrier protein + Hexadecanoyl-phosphate (n-C16:0) | cytosol | - | EDR99408_1 | -
Acyl-phosphate:glycerol-3-phosphate acyltransferase (C16:0) | Glycerol 3-phosphate + Hexadecanoyl-phosphate (n-C16:0) → 1-hexadecanoyl-sn-glycerol 3-phosphate + H+ + Phosphate | cytosol | - | EDR99425_1 or EDS01973_1 | -
1-hexadecanoyl-sn-glycerol 3-phosphate O-acyltransferase (n-C16:0) | 1-hexadecanoyl-sn-glycerol 3-phosphate + Palmitoyl-ACP (n-C16:0ACP) → Acyl carrier protein + 1,2-dihexadecanoyl-sn-glycerol 3-phosphate | cytosol | 2.3.1.51 | EDR99861_1 | -
CDP-diacylglycerol synthetase (n-C16:0) | CTP + H+ + 1,2-dihexadecanoyl-sn-glycerol 3-phosphate → CDP-1,2-dihexadecanoylglycerol + Diphosphate | cytosol | 2.7.7.41 | EDR99893_1 or EDS01196_1 | -
Phosphatidylglycerol synthase (n-C16:0) | CDP-1,2-dihexadecanoylglycerol + Glycerol 3-phosphate → CMP + H+ + Phosphatidylglycerophosphate (dihexadecanoyl, n-C16:0) | cytosol | 2.7.8.5 | EDS01005_1 or EDS01399_1 | -
Phosphatidylglycerol phosphate phosphatase (n-C16:0) | H2O + Phosphatidylglycerophosphate (dihexadecanoyl, n-C16:0) → Phosphatidylglycerol (dihexadecanoyl, n-C16:0) + Phosphate | cytosol | 3.1.3.27 | - | -
Acylphosphatase (C16:0) | H2O + Hexadecanoyl-phosphate (n-C16:0) → 2 H+ + Hexadecanoate (n-C16:0) + Phosphate | cytosol | - | EDS00881_1 | -
2-acyl-glycerophospho-ethanolamine acyltransferase (n-C16:0) | 2-Acyl-sn-glycero-3-phosphoethanolamine (n-C16:0) + ATP + Hexadecanoate (n-C16:0) → AMP + Phosphatidylethanolamine (dihexadecanoyl, n-C16:0) + Diphosphate | cytosol | 2.3.1.40 | - | -
Acyl-(acyl carrier protein):phosphate acyltransferase (C16:1) | H+ + Cis-hexadec-9-enoyl-[acyl-carrier protein] (n-C16:1) + Phosphate → Acyl carrier protein + Hexadecanoyl-phosphate (n-C16:1) | cytosol | - | EDR99408_1 | -
Acyl-phosphate:glycerol-3-phosphate acyltransferase (C16:1) | Glycerol 3-phosphate + Hexadecanoyl-phosphate (n-C16:1) → 1-hexadec-9-enoyl-sn-glycerol 3-phosphate + H+ + Phosphate | cytosol | - | EDR99425_1 or EDS01973_1 | -
1-hexadec-7-enoyl-sn-glycerol 3-phosphate O-acyltransferase (n-C16:1) | 1-hexadec-9-enoyl-sn-glycerol 3-phosphate + Cis-hexadec-9-enoyl-[acyl-carrier protein] (n-C16:1) → Acyl carrier protein + 1,2-dihexadec-9-enoyl-sn-glycerol 3-phosphate | cytosol | 2.3.1.51 | EDR99861_1 | -
CDP-diacylglycerol synthetase (n-C16:1) | CTP + H+ + 1,2-dihexadec-9-enoyl-sn-glycerol 3-phosphate → CDP-1,2-dihexadec-9-enoylglycerol + Diphosphate | cytosol | 2.7.7.41 | EDR99893_1 or EDS01196_1 | -
Phosphatidylglycerol synthase (n-C16:1) | CDP-1,2-dihexadec-9-enoylglycerol + Glycerol 3-phosphate → CMP + H+ + Phosphatidylglycerophosphate (dihexadec-9-enoyl, n-C16:1) | cytosol | 2.7.8.5 | EDS01005_1 or EDS01399_1 | -
Acylphosphatase (C16:1) | H2O + Hexadecanoyl-phosphate (n-C16:1) → 2 H+ + Hexadecenoate (n-C16:1) + Phosphate | cytosol | - | EDS00881_1 | -
2-acyl-glycerophospho-glycerol acyltransferase (n-C16:1) | 2-Acyl-sn-glycero-3-phosphoglycerol (n-C16:1) + ATP + Hexadecenoate (n-C16:1) → AMP + Phosphatidylglycerol (dihexadec-9-enoyl, n-C16:1) + Diphosphate | cytosol | - | - | -
Acyl-(acyl carrier protein):phosphate acyltransferase (C18:0) | H+ + Octadecanoyl-ACP (n-C18:0ACP) + Phosphate → Acyl carrier protein + Octadecanoyl-phosphate (n-C18:0) | cytosol | - | EDR99408_1 | -
Acyl-phosphate:glycerol-3-phosphate acyltransferase (C18:0) | Glycerol 3-phosphate + Octadecanoyl-phosphate (n-C18:0) → 1-octadecanoyl-sn-glycerol 3-phosphate + H+ + Phosphate | cytosol | - | EDR99425_1 or EDS01973_1 | -
1-octadecanoyl-sn-glycerol 3-phosphate O-acyltransferase (n-C18:0) | 1-octadecanoyl-sn-glycerol 3-phosphate + Octadecanoyl-ACP (n-C18:0ACP) → Acyl carrier protein + 1,2-dioctadecanoyl-sn-glycerol 3-phosphate | cytosol | 2.3.1.51 | EDR99861_1 | -
CDP-diacylglycerol synthetase (n-C18:0) | CTP + H+ + 1,2-dioctadecanoyl-sn-glycerol 3-phosphate → CDP-1,2-dioctadecanoylglycerol + Diphosphate | cytosol | 2.7.7.41 | EDR99893_1 or EDS01196_1 | -
Phosphatidylglycerol synthase (n-C18:0) | CDP-1,2-dioctadecanoylglycerol + Glycerol 3-phosphate → CMP + H+ + Phosphatidylglycerophosphate (dioctadecanoyl, n-C18:0) | cytosol | 2.7.8.5 | EDS01005_1 or EDS01399_1 | -
Phosphatidylglycerol phosphate phosphatase (n-C18:0) | H2O + Phosphatidylglycerophosphate (dioctadecanoyl, n-C18:0) → Phosphatidylglycerol (dioctadecanoyl, n-C18:0) + Phosphate | cytosol | 3.1.3.27 | - | -
Acylphosphatase (C18:0) | H2O + Octadecanoyl-phosphate (n-C18:0) → 2 H+ + Octadecanoate (n-C18:0) + Phosphate | cytosol | - | EDS00881_1 | -
2-acyl-glycerophospho-ethanolamine acyltransferase (n-C18:0) | 2-Acyl-sn-glycero-3-phosphoethanolamine (n-C18:0) + ATP + Octadecanoate (n-C18:0) → AMP + Phosphatidylethanolamine (dioctadecanoyl, n-C18:0) + Diphosphate | cytosol | 2.3.1.40 | - | -
Acyl-(acyl carrier protein):phosphate acyltransferase (C18:1) | H+ + Cis-octadec-11-enoyl-[acyl-carrier protein] (n-C18:1) + Phosphate → Acyl carrier protein + Octadecanoyl-phosphate (n-C18:1) | cytosol | - | EDR99408_1 | -
Acyl-phosphate:glycerol-3-phosphate acyltransferase (C18:1) | Glycerol 3-phosphate + Octadecanoyl-phosphate (n-C18:1) → 1-octadec-11-enoyl-sn-glycerol 3-phosphate + H+ + Phosphate | cytosol | - | EDR99425_1 or EDS01973_1 | -
1-octadec-7-enoyl-sn-glycerol 3-phosphate O-acyltransferase (n-C18:1) | 1-octadec-11-enoyl-sn-glycerol 3-phosphate + Cis-octadec-11-enoyl-[acyl-carrier protein] (n-C18:1) → Acyl carrier protein + 1,2-dioctadec-11-enoyl-sn-glycerol 3-phosphate | cytosol | 2.3.1.51 | EDR99861_1 | -
CDP-diacylglycerol synthetase (n-C18:1) | CTP + H+ + 1,2-dioctadec-11-enoyl-sn-glycerol 3-phosphate → CDP-1,2-dioctadec-11-enoylglycerol + Diphosphate | cytosol | 2.7.7.41 | EDR99893_1 or EDS01196_1 | -
Phosphatidylglycerol synthase (n-C18:1) | CDP-1,2-dioctadec-11-enoylglycerol + Glycerol 3-phosphate → CMP + H+ + Phosphatidylglycerophosphate (dioctadec-11-enoyl, n-C18:1) | cytosol | 2.7.8.5 | EDS01005_1 or EDS01399_1 | -
Phosphatidylglycerol phosphate phosphatase (n-C18:1) | H2O + Phosphatidylglycerophosphate (dioctadec-11-enoyl, n-C18:1) → Phosphatidylglycerol (dioctadec-11-enoyl, n-C18:1) + Phosphate | cytosol | 3.1.3.27 | - | -
Aldose reductase (acetol) | Acetol + H+ + NADH → (R)-Propane-1,2-diol + NAD+ | cytosol | - | EDS01830_1 | -
Diacylglycerol kinase (n-C12:0) | 1,2-Diacyl-sn-glycerol (didodecanoyl, n-C12:0) + ATP → ADP + H+ + 1,2-didodecanoyl-sn-glycerol 3-phosphate | cytosol | - | EDS01515_1 | -
Diacylglycerol kinase (n-C14:0) | 1,2-Diacyl-sn-glycerol (ditetradecanoyl, n-C14:0) + ATP → ADP + H+ + 1,2-ditetradecanoyl-sn-glycerol 3-phosphate | cytosol | - | EDS01515_1 | -
Diacylglycerol kinase (n-C16:0) | 1,2-Diacyl-sn-glycerol (dihexadecanoyl, n-C16:0) + ATP → ADP + H+ + 1,2-dihexadecanoyl-sn-glycerol 3-phosphate | cytosol | 2.7.1.107 | EDS01515_1 | -
Diacylglycerol kinase (n-C16:1) | 1,2-Diacyl-sn-glycerol (dihexadec-9-enoyl, n-C16:1) + ATP → ADP + H+ + 1,2-dihexadec-9-enoyl-sn-glycerol 3-phosphate | cytosol | - | EDS01515_1 | -
Diacylglycerol kinase (n-C18:0) | 1,2-Diacyl-sn-glycerol (dioctadecanoyl, n-C18:0) + ATP → ADP + H+ + 1,2-dioctadecanoyl-sn-glycerol 3-phosphate | cytosol | - | EDS01515_1 | -
Diacylglycerol kinase (n-C18:1) | 1,2-Diacyl-sn-glycerol (dioctadec-11-enoyl, n-C18:1) + ATP → ADP + H+ + 1,2-dioctadec-11-enoyl-sn-glycerol 3-phosphate | cytosol | - | EDS01515_1 | -
Lysophospholipase L2 (2-acylglycerophosphotidate, n-C12:0) | 2-dodecanoyl-sn-glycerol 3-phosphate + H2O → Dodecanoate (n-C12:0) + Glycerol 3-phosphate + 2 H+ | cytosol | 3.1.1.5 | - | -
2-acyl-glycerophospho-ethanolamine acyltransferase (n-C12:0) | 2-Acyl-sn-glycero-3-phosphoethanolamine (n-C12:0) + ATP + Dodecanoate (n-C12:0) → AMP + Phosphatidylethanolamine (didodecanoyl, n-C12:0) + Diphosphate | cytosol | - | - | -
Glycerol-3-phosphate acyltransferase (C12:0) | Dodecanoyl-ACP (n-C12:0ACP) + Glycerol 3-phosphate → 1-dodecanoyl-sn-glycerol 3-phosphate + Acyl carrier protein | cytosol | 2.3.1.15 | EDR99408_1 | -
Glycerol-3-phosphate acyltransferase (C14:0) | Glycerol 3-phosphate + Myristoyl-ACP (n-C14:0ACP) → 1-tetradecanoyl-sn-glycerol 3-phosphate + Acyl carrier protein | cytosol | 2.3.1.15 | EDR99408_1 | -
Glycerol-3-phosphate acyltransferase (C16:0) | Glycerol 3-phosphate + Palmitoyl-ACP (n-C16:0ACP) → 1-hexadecanoyl-sn-glycerol 3-phosphate + Acyl carrier protein | cytosol | 2.3.1.15 | EDR99408_1 | -
Glycerol-3-phosphate acyltransferase (C16:1) | Glycerol 3-phosphate + Cis-hexadec-9-enoyl-[acyl-carrier protein] (n-C16:1) → 1-hexadec-9-enoyl-sn-glycerol 3-phosphate + Acyl carrier protein | cytosol | 2.3.1.15 | EDR99408_1 | -
Glycerol-3-phosphate acyltransferase (C18:0) | Glycerol 3-phosphate + Octadecanoyl-ACP (n-C18:0ACP) → 1-octadecanoyl-sn-glycerol 3-phosphate + Acyl carrier protein | cytosol | 2.3.1.15 | EDR99408_1 | -
Glycerol-3-phosphate acyltransferase (C18:1) | Glycerol 3-phosphate + Cis-octadec-11-enoyl-[acyl-carrier protein] (n-C18:1) → 1-octadec-11-enoyl-sn-glycerol 3-phosphate + Acyl carrier protein | cytosol | 2.3.1.15 | EDR99408_1 | -
Lysophospholipase L2 (2-acylglycerophosphotidate, n-C14:0) | 2-tetradecanoyl-sn-glycerol 3-phosphate + H2O → Glycerol 3-phosphate + 2 H+ + Tetradecanoate (n-C14:0) | cytosol | 3.1.1.5 | - | -
Lysophospholipase L2 (2-acylglycerophosphotidate, n-C14:1) | 2-tetradec-7-enoyl-sn-glycerol 3-phosphate + H2O → Glycerol 3-phosphate + 2 H+ + Tetradecenoate (n-C14:1) | cytosol | 3.1.1.5 | - | -
Lysophospholipase L2 (2-acylglycerophosphotidate, n-C16:0) | 2-hexadecanoyl-sn-glycerol 3-phosphate + H2O → Glycerol 3-phosphate + 2 H+ + Hexadecanoate (n-C16:0) | cytosol | 3.1.1.5 | - | -
Lysophospholipase L2 (2-acylglycerophosphotidate, n-C18:0) | 2-octadecanoyl-sn-glycerol 3-phosphate + H2O → Glycerol 3-phosphate + 2 H+ + Octadecanoate (n-C18:0) | cytosol | 3.1.1.5 | - | -
Lysophospholipase L2 (2-acylglycerophosphotidate, n-C18:1) | 2-octadec-11-enoyl-sn-glycerol 3-phosphate + H2O → Glycerol 3-phosphate + 2 H+ + Octadecenoate (n-C18:1) | cytosol | - | - | -
2-acyl-glycerophospho-ethanolamine acyltransferase (n-C18:1) | 2-Acyl-sn-glycero-3-phosphoethanolamine (n-C18:1) + ATP + Octadecenoate (n-C18:1) → AMP + Phosphatidylethanolamine (dioctadec-11-enoyl, n-C18:1) + Diphosphate | cytosol | - | - | -
Phosphatidylglycerol phosphate phosphatase (periplasm, n-C14:0) | H2O + Phosphatidylglycerophosphate (didodecanoyl, n-C12:0) → Phosphatidylglycerol (didodecanoyl, n-C12:0) + Phosphate | periplasm | 3.1.3.27 | - | -
Cardiolipin synthase (periplasmic, n-C12:0) | 2 Phosphatidylglycerol (didodecanoyl, n-C12:0) ⇌ Cardiolipin (tetradodecanoyl, n-C12:0) + Glycerol | periplasm | - | - | -
Cardiolipin hydrolase (periplasm, n-C12:0) | Cardiolipin (tetradodecanoyl, n-C12:0) + H2O → H+ + 1,2-didodecanoyl-sn-glycerol 3-phosphate + Phosphatidylglycerol (didodecanoyl, n-C12:0) | periplasm | - | - | -
Phosphatidate phosphatase (periplasmic, n-C12:0) | H2O + 1,2-didodecanoyl-sn-glycerol 3-phosphate → 1,2-Diacyl-sn-glycerol (didodecanoyl, n-C12:0) + Phosphate | periplasm | - | - | -
Phospholipase A1 (phosphatidate, n-C12:0) (periplasm) | H2O + 1,2-didodecanoyl-sn-glycerol 3-phosphate → 2-dodecanoyl-sn-glycerol 3-phosphate + Dodecanoate (n-C12:0) | periplasm | 3.1.1.32 | - | -
Phospholipase A2 (phosphatidylglycerol, n-C12:0) (periplasm) | H2O + Phosphatidylglycerol (didodecanoyl, n-C12:0) → 1-Acyl-sn-glycero-3-phosphoglycerol (n-C12:0) + Dodecanoate (n-C12:0) + H+ | periplasm | - | - | -
Lysophospholipase L1 (2-acylglycerophosphoglycerol, n-C12:0) (periplasm) | 1-Acyl-sn-glycero-3-phosphoglycerol (n-C12:0) + H2O → Dodecanoate (n-C12:0) + Glycerophosphoglycerol + H+ | periplasm | - | - | -
Cardiolipin synthase (periplasmic, n-C14:0) | 2 Phosphatidylglycerol (ditetradecanoyl, n-C14:0) ⇌ Cardiolipin (tetratetradecanoyl, n-C14:0) + Glycerol | periplasm | - | - | -
Cardiolipin hydrolase (periplasm, n-C14:0) | Cardiolipin (tetratetradecanoyl, n-C14:0) + H2O → H+ + 1,2-ditetradecanoyl-sn-glycerol 3-phosphate + Phosphatidylglycerol (ditetradecanoyl, n-C14:0) | periplasm | - | - | -
Phosphatidate phosphatase (periplasmic, n-C14:0) | H2O + 1,2-ditetradecanoyl-sn-glycerol 3-phosphate → 1,2-Diacyl-sn-glycerol (ditetradecanoyl, n-C14:0) + Phosphate | periplasm | - | - | -
Phospholipase A1 (phosphatidate, n-C14:0) (periplasm) | H2O + 1,2-ditetradecanoyl-sn-glycerol 3-phosphate → 2-tetradecanoyl-sn-glycerol 3-phosphate + Tetradecanoate (n-C14:0) | periplasm | 3.1.1.32 | - | -
Cardiolipin synthase (periplasmic, n-C16:0) | 2 Phosphatidylglycerol (dihexadecanoyl, n-C16:0) ⇌ Cardiolipin (tetrahexadecanoyl, n-C16:0) + Glycerol | periplasm | - | - | -
Cardiolipin hydrolase (periplasm, n-C16:0) | Cardiolipin (tetrahexadecanoyl, n-C16:0) + H2O → H+ + 1,2-dihexadecanoyl-sn-glycerol 3-phosphate + Phosphatidylglycerol (dihexadecanoyl, n-C16:0) | periplasm | - | - | -
Phosphatidate phosphatase (periplasmic, n-C16:0) | H2O + 1,2-dihexadecanoyl-sn-glycerol 3-phosphate → 1,2-Diacyl-sn-glycerol (dihexadecanoyl, n-C16:0) + Phosphate | periplasm | 3.1.3.4 | - | -
Phospholipase A1 (phosphatidate, n-C16:0) (periplasm) | H2O + 1,2-dihexadecanoyl-sn-glycerol 3-phosphate → 2-hexadecanoyl-sn-glycerol 3-phosphate + Hexadecanoate (n-C16:0) | periplasm | 3.1.1.32 | - | -
Cardiolipin synthase (periplasmic, n-C16:1) | 2 Phosphatidylglycerol (dihexadec-9-enoyl, n-C16:1) ⇌ Cardiolipin (tetrahexadec-9-enoyl, n-C16:1) + Glycerol | periplasm | - | - | -
Cardiolipin hydrolase (periplasm, n-C16:1) | Cardiolipin (tetrahexadec-9-enoyl, n-C16:1) + H2O → H+ + 1,2-dihexadec-9-enoyl-sn-glycerol 3-phosphate + Phosphatidylglycerol (dihexadec-9-enoyl, n-C16:1) | periplasm | - | - | -
Phosphatidate phosphatase (periplasmic, n-C16:1) | H2O + 1,2-dihexadec-9-enoyl-sn-glycerol 3-phosphate → 1,2-Diacyl-sn-glycerol (dihexadec-9-enoyl, n-C16:1) + Phosphate | periplasm | - | - | -
Phospholipase A1 (phosphatidylglycerol, n-C16:1) (periplasm) | H2O + Phosphatidylglycerol (dihexadec-9-enoyl, n-C16:1) → 2-Acyl-sn-glycero-3-phosphoglycerol (n-C16:1) + H+ + Hexadecenoate (n-C16:1) | periplasm | - | - | -
Phospholipase A2 (phosphatidylglycerol, n-C16:1) (periplasm) | H2O + Phosphatidylglycerol (dihexadec-9-enoyl, n-C16:1) → 1-Acyl-sn-glycero-3-phosphoglycerol (n-C16:1) + H+ + Hexadecenoate (n-C16:1) | periplasm | - | - | -
Lysophospholipase L1 (2-acylglycerophosphoglycerol, n-C16:1) (periplasm) | 1-Acyl-sn-glycero-3-phosphoglycerol (n-C16:1) + H2O → Glycerophosphoglycerol + H+ + Hexadecenoate (n-C16:1) | periplasm | - | - | -
Cardiolipin synthase (periplasmic, n-C18:0) | 2 Phosphatidylglycerol (dioctadecanoyl, n-C18:0) ⇌ Cardiolipin (tetraoctadecanoyl, n-C18:0) + Glycerol | periplasm | - | - | -
Cardiolipin hydrolase (periplasm, n-C18:0) | Cardiolipin (tetraoctadecanoyl, n-C18:0) + H2O → H+ + 1,2-dioctadecanoyl-sn-glycerol 3-phosphate + Phosphatidylglycerol (dioctadecanoyl, n-C18:0) | periplasm | - | - | -
Phosphatidate phosphatase (periplasmic, n-C18:0) | H2O + 1,2-dioctadecanoyl-sn-glycerol 3-phosphate → 1,2-Diacyl-sn-glycerol (dioctadecanoyl, n-C18:0) + Phosphate | periplasm | - | - | -
Phospholipase A1 (phosphatidate, n-C18:0) (periplasm) | H2O + 1,2-dioctadecanoyl-sn-glycerol 3-phosphate → 2-octadecanoyl-sn-glycerol 3-phosphate + Octadecanoate (n-C18:0) | periplasm | 3.1.1.32 | - | -
Cardiolipin synthase (periplasmic, n-C18:1) | 2 Phosphatidylglycerol (dioctadec-11-enoyl, n-C18:1) ⇌ Cardiolipin (tetraoctadec-11-enoyl, n-C18:1) + Glycerol | periplasm | - | - | -
Cardiolipin hydrolase (periplasm, n-C18:1) | Cardiolipin (tetraoctadec-11-enoyl, n-C18:1) + H2O → H+ + 1,2-dioctadec-11-enoyl-sn-glycerol 3-phosphate + Phosphatidylglycerol (dioctadec-11-enoyl, n-C18:1) | periplasm | - | - | -
Phosphatidate phosphatase (periplasmic, n-C18:1) | H2O + 1,2-dioctadec-11-enoyl-sn-glycerol 3-phosphate → 1,2-Diacyl-sn-glycerol (dioctadec-11-enoyl, n-C18:1) + Phosphate | periplasm | - | - | -
Phospholipase A1 (phosphatidate, n-C18:1) (periplasm) | H2O + 1,2-dioctadec-11-enoyl-sn-glycerol 3-phosphate → 2-octadec-11-enoyl-sn-glycerol 3-phosphate + Octadecenoate (n-C18:1) | periplasm | - | - | -
Phosphatidylglycerol phosphate phosphatase (periplasm, n-C14:0) | H2O + Phosphatidylglycerophosphate (ditetradecanoyl, n-C14:0) → Phosphatidylglycerol (ditetradecanoyl, n-C14:0) + Phosphate | periplasm | - | - | -
Phosphatidylglycerol phosphate phosphatase (periplasm, n-C16:0) | H2O + Phosphatidylglycerophosphate (dihexadecanoyl, n-C16:0) → Phosphatidylglycerol (dihexadecanoyl, n-C16:0) + Phosphate | periplasm | 3.1.3.27 | - | -
Phosphatidylglycerol phosphate phosphatase (periplasm, n-C16:1) | H2O + Phosphatidylglycerophosphate (dihexadec-9-enoyl, n-C16:1) → Phosphatidylglycerol (dihexadec-9-enoyl, n-C16:1) + Phosphate | periplasm | 3.1.3.27 | - | -
Phosphatidylglycerol phosphate phosphatase (periplasm, n-C18:0) | H2O + Phosphatidylglycerophosphate (dioctadecanoyl, n-C18:0) → Phosphatidylglycerol (dioctadecanoyl, n-C18:0) + Phosphate | periplasm | 3.1.3.27 | - | -
Phosphatidylglycerol phosphate phosphatase (periplasm, n-C18:1) | H2O + Phosphatidylglycerophosphate (dioctadec-11-enoyl, n-C18:1) → Phosphatidylglycerol (dioctadec-11-enoyl, n-C18:1) + Phosphate | periplasm | 3.1.3.27 | - | -
Phospholipase A1 (phosphatidate, n-C14:1) (periplasm) | H2O + 1,2-ditetradec-7-enoyl-sn-glycerol 3-phosphate → 2-tetradec-7-enoyl-sn-glycerol 3-phosphate + Tetradecenoate (n-C14:1) | periplasm | 3.1.1.32 | - | -
Phospholipase A1 (phosphatidylethanolamine, n-C12:0) (periplasm) | H2O + Phosphatidylethanolamine (didodecanoyl, n-C12:0) → 2-Acyl-sn-glycero-3-phosphoethanolamine (n-C12:0) + Dodecanoate (n-C12:0) + H+ | periplasm | - | - | -
Phospholipase A1 (phosphatidylethanolamine, n-C14:0) (periplasm) | H2O + Phosphatidylethanolamine (ditetradecanoyl, n-C14:0) → 2-Acyl-sn-glycero-3-phosphoethanolamine (n-C14:0) + H+ + Tetradecanoate (n-C14:0) | periplasm | - | - | -
Phospholipase A1 (phosphatidylethanolamine, n-C16:0) (periplasm) | H2O + Phosphatidylethanolamine (dihexadecanoyl, n-C16:0) → 2-Acyl-sn-glycero-3-phosphoethanolamine (n-C16:0) + H+ + Hexadecanoate (n-C16:0) | periplasm | 3.1.1.32 | - | -
Phospholipase A1 (phosphatidylethanolamine, n-C18:0) (periplasm) | H2O + Phosphatidylethanolamine (dioctadecanoyl, n-C18:0) → 2-Acyl-sn-glycero-3-phosphoethanolamine (n-C18:0) + H+ + Octadecanoate (n-C18:0) | periplasm | 3.1.1.32 | - | -
Phospholipase A1 (phosphatidylethanolamine, n-C18:1) (periplasm) | H2O + Phosphatidylethanolamine (dioctadec-11-enoyl, n-C18:1) → 2-Acyl-sn-glycero-3-phosphoethanolamine (n-C18:1) + H+ + Octadecenoate (n-C18:1) | periplasm | - | - | -

Genes: EDR99408_1, EDR99861_1, EDS01830_1, EDR99425_1, EDS01973_1, EDS00881_1, EDS01515_1, EDR99893_1, EDS01196_1, EDS01005_1, EDS01399_1